Phenylalanine metabolism in Amazonia massiliensis MS4
Subsystem of AGORA2 Amazonia massiliensis MS4, a genome-scale metabolic model of Amazonia massiliensis MS4, version 2.01. It holds 11 reactions and 11 genes.

1. 3-deoxy-D-arabino-heptulosonate 7-phosphate synthetase, EC 4.1.2.15
   D-Erythrose 4-phosphate + Water + Phosphoenolpyruvate => 2-Dehydro-3-deoxy-D-arabino-heptonate 7-phosphate + hydrogenphosphate  (cytosol)
   Genes: unknown genes and (Amazonia_massiliensis_MS4.RAST.CDS.3496 or Amazonia_massiliensis_MS4.RAST.CDS.3821)

2. 3-dehydroquinate synthase, EC 4.2.3.4
   2-Dehydro-3-deoxy-D-arabino-heptonate 7-phosphate => 3-Dehydroquinate + hydrogenphosphate  (cytosol)
   Genes: Amazonia_massiliensis_MS4.RAST.CDS.3498

3. 3-dehydroquinate dehydratase, irreversible, EC 4.2.1.10
   3-Dehydroquinate => 3-Dehydroshikimate + Water  (cytosol)
   Genes: Amazonia_massiliensis_MS4.RAST.CDS.1858

4. shikimate dehydrogenase, EC 1.1.1.25
   3-Dehydroshikimate + proton + Nicotinamide adenine dinucleotide phosphate - reduced <=> Nicotinamide adenine dinucleotide phosphate + Shikimate  (cytosol)
   Genes: Amazonia_massiliensis_MS4.RAST.CDS.3494

5. shikimate kinase, EC 2.7.1.71
   ATP + Shikimate => ADP + proton + Shikimate 5-phosphate  (cytosol)

6. 3-phosphoshikimate 1-carboxyvinyltransferase, EC 2.5.1.19
   Phosphoenolpyruvate + Shikimate 5-phosphate <=> 5-O-(1-Carboxyvinyl)-3-phosphoshikimate + hydrogenphosphate  (cytosol)
   Genes: Amazonia_massiliensis_MS4.RAST.CDS.3499

7. chorismate synthase, EC 4.2.3.5
   5-O-(1-Carboxyvinyl)-3-phosphoshikimate => chorismate + hydrogenphosphate  (cytosol)
   Genes: Amazonia_massiliensis_MS4.RAST.CDS.3500

8. 2-oxopent-4-enoate hydratase, EC 4.2.1.80
   Water + 2-Oxopent-4-enoate => 4-Hydroxy-2-oxopentanoate  (cytosol)
   Genes: Amazonia_massiliensis_MS4.RAST.CDS.2914

9. 4-hydroxy-2-oxopentanoate aldolase, EC 4.1.3.39
   4-Hydroxy-2-oxopentanoate => Acetaldehyde + Pyruvate  (cytosol)
   Genes: Amazonia_massiliensis_MS4.RAST.CDS.2912

10. Phenylalanine Transaminase, EC 2.6.1.1, 2.6.1.42, 2.6.1.5, 2.6.1.57, 2.6.1.58, 2.6.1.9
   2-Oxoglutarate + L-phenylalanine <=> L-glutamate + keto-phenylpyruvate  (cytosol)
   Genes: unknown gene and Amazonia_massiliensis_MS4.RAST.CDS.2002

11. prephenate dehydratase, EC 4.2.1.51
   proton + Prephenate => Carbon dioxide + Water + keto-phenylpyruvate  (cytosol)
   Genes: Amazonia_massiliensis_MS4.RAST.CDS.3501

Genes: Amazonia_massiliensis_MS4.RAST.CDS.3500, Amazonia_massiliensis_MS4.RAST.CDS.3496, Amazonia_massiliensis_MS4.RAST.CDS.3821, Amazonia_massiliensis_MS4.RAST.CDS.3498, Amazonia_massiliensis_MS4.RAST.CDS.1858, Amazonia_massiliensis_MS4.RAST.CDS.2912, Amazonia_massiliensis_MS4.RAST.CDS.2914, Amazonia_massiliensis_MS4.RAST.CDS.2002, Amazonia_massiliensis_MS4.RAST.CDS.3501, Amazonia_massiliensis_MS4.RAST.CDS.3499, Amazonia_massiliensis_MS4.RAST.CDS.3494